One subsystem of E_eligens (behzadk/ParaGEM), a genome-scale metabolic model of an organism or community that the file does not name: 9 reactions and 10 genes.
The model file names no subsystems; reactions are grouped by the subsystem or pathway that their identifiers have in BiGG, VMH, KEGG or MetaCyc, so a group may be only a fragment of its pathway.

1. Acetate kinase, EC 2.7.2.15
   Acetate + ATP <=> Acetyl phosphate + ADP  (cytosol)
   Genes: ACR72065_1

2. Phosphotransacetylase, EC 2.3.1.8
   Acetyl-CoA + Phosphate <=> Acetyl phosphate + Coenzyme A  (cytosol)
   Genes: ACR72066_1

3. D-lactate dehydrogenase, EC 1.1.1.28
   D-Lactate + Nicotinamide adenine dinucleotide <=> H+ + Nicotinamide adenine dinucleotide - reduced + Pyruvate  (cytosol)
   Genes: ACR71217_1

4. Pyruvate formate lyase, EC 2.3.1.54
   Coenzyme A + Pyruvate => Acetyl-CoA + Formate  (cytosol)
   Genes: ACR73202_1 or (ACR73202_1 and ACR73651_1)

5. Acetaldehyde dehydrogenase (acetylating), EC 1.2.1.10
   Acetaldehyde + Coenzyme A + Nicotinamide adenine dinucleotide <=> Acetyl-CoA + H+ + Nicotinamide adenine dinucleotide - reduced  (cytosol)
   Genes: ACR73034_1

6. Acetaldehyde dehydrogenase
   Acetyl-CoA + 2 H+ + 2 Nicotinamide adenine dinucleotide - reduced => Coenzyme A + Ethanol + 2 Nicotinamide adenine dinucleotide  (cytosol)
   Genes: ACR73034_1

7. Alcohol dehydrogenase (ethanol), EC 1.1.1.71
   Ethanol + Nicotinamide adenine dinucleotide <=> Acetaldehyde + H+ + Nicotinamide adenine dinucleotide - reduced  (cytosol)
   Genes: ACR71444_1 or ACR73034_1

8. Succinyl-CoA:acetate CoA transferase, EC 2.8.3.18
   Acetate + Succinyl-CoA <=> Acetyl-CoA + Succinate  (cytosol)

9. Oxaloacetate decarboxylase, EC 4.1.1.3
   H+ + Oxaloacetate => CO2 + Pyruvate  (cytosol)
   Genes: ACR71925_1 or ACR72251_1 or (ACR71924_1 and ACR71925_1)

Genes: ACR73034_1, ACR72065_1, ACR71444_1, ACR71217_1, ACR71925_1, ACR72251_1, ACR71924_1, ACR73202_1, ACR73651_1, ACR72066_1

Subsystem: Pyruvate metabolism